Thiamine metabolism in Escherichia coli KTE98
Subsystem of AGORA2 Escherichia coli KTE98, a genome-scale metabolic model of Escherichia coli KTE98, version 2.01. It holds 15 reactions and 22 genes.

1. 4-amino-5-hydroxymethyl-2-methylpyrimidine synthetase
   5-amino-1-(5-phospho-D-ribosyl)imidazole + H2O -> 4-Amino-5-hydroxymethyl-2-methylpyrimidine + glycolaldehyde + 0.5 O2 + phosphate  (cytosol)
   Genes: A1WI_RS19590

2. hydroxymethylpyrimidine kinase (ATP), EC 2.7.1.49
   4-Amino-5-hydroxymethyl-2-methylpyrimidine + ATP -> 4-Amino-2-methyl-5-phosphomethylpyrimidine + ADP + H+  (cytosol)
   Genes: A1WI_RS03560

3. phosphomethylpyrimidine kinase, EC 2.7.4.7
   4-Amino-2-methyl-5-phosphomethylpyrimidine + ATP -> 2-Methyl-4-amino-5-hydroxymethylpyrimidine diphosphate + ADP  (cytosol)
   Genes: 1182698.3.4281_18.peg

4. thiamine-phosphate diphosphorylase, EC 2.5.1.3
   2-Methyl-4-amino-5-hydroxymethylpyrimidine diphosphate + 4-Methyl-5-(2-phosphoethyl)-thiazole + H+ -> Diphosphate + Thiamin monophosphate  (cytosol)
   Genes: A1WI_RS19585

5. Thiamin Phosphatase, EC 3.1.3.1, 3.1.3.100, 3.1.3.2
   H2O + Thiamin monophosphate -> phosphate + Thiamin  (cytosol)
   Genes: WP_001298457.1

6. thiamine kinase, EC 2.7.1.89
   ATP + Thiamin -> ADP + H+ + Thiamin monophosphate  (cytosol)
   Genes: A1WI_RS08440 or WP_001116574.1

7. thiamine-phosphate kinase, EC 2.7.4.16
   ATP + Thiamin monophosphate -> ADP + Thiamine diphosphate  (cytosol)
   Genes: WP_000742096.1 or A1WI_RS00990

8. Thiamine-phosphate diphosphorylase
   2-Methyl-4-amino-5-hydroxymethylpyrimidine diphosphate + 4-Methyl-5-[2-(phosphonooxy)ethyl]-1,3-thiazole-2-carboxylate + 2 H+ <-> CO2 + Diphosphate + Thiamin monophosphate  (cytosol)
   Genes: 1182698.3.891_5.peg

9. thiaminase, EC 3.5.99.2
   H2O + Thiamin -> 4-Amino-5-hydroxymethyl-2-methylpyrimidine + 4-Methyl-5-(2-hydroxyethyl)-thiazole + H+  (cytosol)
   Genes: A1WI_RS02380 or WP_001237072.1

10. hydroxyethylthiazole kinase, EC 2.7.1.50
   4-Methyl-5-(2-hydroxyethyl)-thiazole + ATP -> 4-Methyl-5-(2-phosphoethyl)-thiazole + ADP + H+  (cytosol)
   Genes: A1WI_RS03555 or WP_001195576.1

11. 4-amino-2-methyl-5-phosphomethylpyrimidine synthetase
   5-amino-1-(5-phospho-D-ribosyl)imidazole + H2O + NAD+ -> 4-Amino-2-methyl-5-phosphomethylpyrimidine + 2 Formate + 3 H+ + NADH  (cytosol)

12. 4-amino-2-methyl-5-phosphomethylpyrimidine synthetase
   5-amino-1-(5-phospho-D-ribosyl)imidazole + S-Adenosyl-L-methionine -> 4-Amino-2-methyl-5-phosphomethylpyrimidine + carbon monoxide + 5-Deoxyadenosine + Formate + 2 H+ + L-methionine  (cytosol)
   Genes: 1182698.3.890_16.peg

13. tRNA uracil 4-sulfurtransferase
   Adenylyl-[ThiS protein] + S-sulfanylcysteine-[IscS protein] + NADPH <-> AMP + HS-[IscS protein] + NADP+ + Thiocarboxy-[ThiS protein]  (cytosol)
   Genes: 1182698.3.4823_15.peg

14. Thiazole synthase
   1-deoxy-D-xylulose 5-phosphate + Iminoglycine + Thiocarboxy-[ThiS protein] <-> 2-[(2R,5Z)-2-Carboxy-4-methylthiazol-5(2H)-ylidene]ethyl phosphate + 2 H2O + H+ + [ThiS protein]  (cytosol)
   Genes: 1182698.3.894.peg

15. thiazole phosphate synthesis
   ATP + L-cysteine + 1-deoxy-D-xylulose 5-phosphate + L-tyrosine -> 4-Hydroxy-benzyl alcohol + 4-Methyl-5-(2-phosphoethyl)-thiazole + L-alanine + AMP + CO2 + H2O + H+ + Diphosphate  (cytosol)
   Genes: unknown gene and A1WI_RS19580 and unknown gene and (WP_001166230.1 or A1WI_RS19575) and WP_000144556.1 and A1WI_RS19570